# Carbon metabolism - Nicotiana tomentosiformis
KEGG pathway nto01200
Organism: Nicotiana tomentosiformis (Eukaryotes > Plants > Eudicots > Nightshade family)
The steps and any description are KEGG's general ones. This genome's genes are matched to them by orthology.
Class: Pathway map

Reductive pentose phosphate cycle (Calvin cycle) (module M00165, complete in this genome):
Step 1: CO2 + D-Ribulose 1,5-bisphosphate => 3-Phospho-D-glycerate. D-Ribulose 1,5-bisphosphate + CO2 + H2O <=> 2 3-Phospho-D-glycerate (R00024, EC 4.1.1.39). Catalysed by ribulose-bisphosphate carboxylase large chain: 117281257, rbcL (3776288); ribulose-bisphosphate carboxylase small chain: 104091449, 104098022, 104098023, 104102743, 104103374, 104116317.
Step 2: 3-Phospho-D-glycerate <=> 3-Phospho-D-glyceroyl phosphate. ATP + 3-Phospho-D-glycerate <=> ADP + 3-Phospho-D-glyceroyl phosphate (R01512, EC 2.7.2.3). Catalysed by phosphoglycerate kinase: 104101910, 104109367, 104110429, 104113554.
Step 3: 3-Phospho-D-glyceroyl phosphate <=> D-Glyceraldehyde 3-phosphate. D-Glyceraldehyde 3-phosphate + Orthophosphate + NAD+ <=> 3-Phospho-D-glyceroyl phosphate + NADH + H+ (R01061, EC 1.2.1.12). Catalysed by glyceraldehyde 3-phosphate dehydrogenase (phosphorylating): 104084702, 104089828, 104093396, 104100832, 104108680. Alternatively: D-Glyceraldehyde 3-phosphate + Orthophosphate + NADP+ <=> 3-Phospho-D-glyceroyl phosphate + NADPH + H+ (R01063, EC 1.2.1.13). Catalysed by glyceraldehyde-3-phosphate dehydrogenase (NADP+) (phosphorylating): 104092088, 104119702, 104120913.
Step 4: D-Glyceraldehyde 3-phosphate <=> Glycerone phosphate (R01015, EC 5.3.1.1). Catalysed by triosephosphate isomerase (TIM): 104085551, 104087877, 104104326, 104113764.
Step 5: D-Glyceraldehyde 3-phosphate + Glycerone phosphate <=> D-Fructose 1,6-bisphosphate. D-Fructose 1,6-bisphosphate <=> Glycerone phosphate + D-Glyceraldehyde 3-phosphate (R01068, EC 4.1.2.13). Catalysed by fructose-bisphosphate aldolase, class I: 104089017, 104089863, 104095422, 104106960, 104110146, 104112681, 104113388, 104121119.
Step 6: D-Fructose 1,6-bisphosphate => D-Fructose 6-phosphate. D-Fructose 1,6-bisphosphate + H2O <=> D-Fructose 6-phosphate + Orthophosphate (R00762, EC 3.1.3.11). Catalysed by fructose-1,6-bisphosphatase I: 104090701, 104100712, 104101614, 104113724, 104116958, 104116960.
Step 7: D-Fructose 6-phosphate + D-Glyceraldehyde 3-phosphate <=> D-Erythrose 4-phosphate + D-Xylulose 5-phosphate (R01067, EC 2.2.1.1). Catalysed by transketolase: 104088787, 104092676.
Step 8: D-Erythrose 4-phosphate + Glycerone phosphate => Sedoheptulose 1,7-bisphosphate. Sedoheptulose 1,7-bisphosphate <=> Glycerone phosphate + D-Erythrose 4-phosphate (R01829, EC 4.1.2.13). Catalysed by fructose-bisphosphate aldolase, class I: 104089017, 104089863, 104095422, 104106960, 104110146, 104112681, 104113388, 104121119.
Step 9: From the product of step 7: D-Erythrose 4-phosphate + D-Fructose 6-phosphate <=> Sedoheptulose 7-phosphate + D-Glyceraldehyde 3-phosphate. Sedoheptulose 7-phosphate + D-Glyceraldehyde 3-phosphate <=> D-Erythrose 4-phosphate + D-Fructose 6-phosphate (R08575, EC 2.2.1.2). Catalysed by transaldolase: 104117284, 104118307.
Step 10: From the product of step 8: Sedoheptulose 1,7-bisphosphate => Sedoheptulose 7-phosphate. Sedoheptulose 1,7-bisphosphate + H2O <=> Sedoheptulose 7-phosphate + Orthophosphate (R01845, EC 3.1.3.37). Catalysed by sedoheptulose-bisphosphatase: 104087606, 104114109.
Step 11: Sedoheptulose 7-phosphate + D-Glyceraldehyde 3-phosphate <=> D-Ribose 5-phosphate + D-Xylulose 5-phosphate (R01641, EC 2.2.1.1). Catalysed by transketolase: 104088787, 104092676.
Step 12: D-Ribose 5-phosphate <=> D-Ribulose 5-phosphate (R01056, EC 5.3.1.6). Catalysed by ribose 5-phosphate isomerase A: 104097852, 104101606, 104103793, 104118540.
Step 13: From the product of step 11: D-Xylulose 5-phosphate <=> D-Ribulose 5-phosphate. D-Ribulose 5-phosphate <=> D-Xylulose 5-phosphate (R01529, EC 5.1.3.1). Catalysed by ribulose-phosphate 3-epimerase: 104094477, 104108945.
Step 14: D-Ribulose 5-phosphate => D-Ribulose 1,5-bisphosphate. ATP + D-Ribulose 5-phosphate <=> ADP + D-Ribulose 1,5-bisphosphate (R01523, EC 2.7.1.19). Catalysed by phosphoribulokinase: 104102899, 104106340, 104117051.

Photorespiration (module M00532, complete in this genome):
Step 1: D-Ribulose 1,5-bisphosphate => 2-Phosphoglycolate + 3-Phospho-D-glycerate. D-Ribulose 1,5-bisphosphate + Oxygen <=> 3-Phospho-D-glycerate + 2-Phosphoglycolate (R03140, EC 4.1.1.39). Catalysed by ribulose-bisphosphate carboxylase large chain: 117281257, rbcL; ribulose-bisphosphate carboxylase small chain: 104091449, 104098022, 104098023, 104102743, 104103374, 104116317.
Step 2: 2-Phosphoglycolate => Glycolate. 2-Phosphoglycolate + H2O <=> Glycolate + Orthophosphate (R01334, EC 3.1.3.18). Catalysed by phosphoglycolate phosphatase: 104110058, 104120328.
Step 3: Glycolate + Oxygen <=> Glyoxylate + Hydrogen peroxide (R00475, EC 1.1.3.15). Catalysed by (S)-2-hydroxy-acid oxidase: 104091381, 104095586, 104103666, 104108201, 104111142, 104119186.
Step 4: Hydrogen peroxide => Oxygen. 2 Hydrogen peroxide <=> Oxygen + 2 H2O (R00009, EC 1.11.1.6). Catalysed by catalase: 104087862, 104093255, 104095967, 104115789.
Step 5: From the product of step 3: Glyoxylate + L-Glutamate => 2-Oxoglutarate + Glycine. Glycine + 2-Oxoglutarate <=> Glyoxylate + L-Glutamate (R00372, EC 2.6.1.4, 2.6.1.44). Catalysed by alanine-glyoxylate transaminase / (R)-3-amino-2-methylpropionate-pyruvate transaminase: 104093720, 104099804, 104109792; alanine-glyoxylate transaminase / serine-glyoxylate transaminase / serine-pyruvate transaminase: 104111654; glutamate--glyoxylate aminotransferase: 104114985, 104115495.
- Alternative to step 5: Glyoxylate => Glycine. L-Alanine + Glyoxylate <=> Pyruvate + Glycine (R00369, EC 2.6.1.44). Catalysed by alanine-glyoxylate transaminase / (R)-3-amino-2-methylpropionate-pyruvate transaminase: 104093720, 104099804, 104109792; alanine-glyoxylate transaminase / serine-glyoxylate transaminase / serine-pyruvate transaminase: 104111654; glutamate--glyoxylate aminotransferase: 104114985, 104115495.
Step 6: Glycine => L-Serine. 5,10-Methylenetetrahydrofolate + Glycine + H2O <=> Tetrahydrofolate + L-Serine (R00945, EC 2.1.2.1). Catalysed by glycine hydroxymethyltransferase: 104088302, 104093622, 104098257, 104099430, 104100929, 104108859, 104109121, 104109178, 104118614.
Step 7: L-Serine + Glyoxylate <=> Hydroxypyruvate + Glycine (R00588, EC 2.6.1.45). Catalysed by alanine-glyoxylate transaminase / serine-glyoxylate transaminase / serine-pyruvate transaminase: 104111654.
Step 8: Hydroxypyruvate => D-Glycerate. D-Glycerate + NAD+ <=> Hydroxypyruvate + NADH + H+ (R01388, EC 1.1.1.29, 1.1.1.81). Catalysed by glycerate dehydrogenase: 104105432; glyoxylate/hydroxypyruvate reductase: 104086150, 104116993, 104116994, 104116996. Alternatively: D-Glycerate + NADP+ <=> Hydroxypyruvate + NADPH + H+ (R01392, EC 1.1.1.79, 1.1.1.81). Catalysed by glyoxylate/hydroxypyruvate reductase: 104086150, 104116993, 104116994, 104116996; glyoxylate/succinic semialdehyde reductase: 104105566, 104108864.
Step 9: D-Glycerate => 3-Phospho-D-glycerate. ATP + D-Glycerate <=> ADP + 3-Phospho-D-glycerate (R01514, EC 2.7.1.31). Catalysed by D-glycerate 3-kinase: 104109896.
Step 10: From the product of step 7: Glycine => Ammonia. Glycine + Tetrahydrofolate + NAD+ <=> 5,10-Methylenetetrahydrofolate + Ammonia + CO2 + NADH + H+ (R01221, EC 1.4.1.27). Catalysed by glycine cleavage system P protein (glycine dehydrogenase): 104112706; dihydrolipoyl dehydrogenase: 104087490, 104090358, 104091597, 104098841, 104102072; glycine cleavage system T protein (aminomethyltransferase): 104088159; glycine cleavage system H protein: 104089813, 104090387, 104108258, 104115266.

Pentose phosphate pathway (Pentose phosphate cycle) (module M00004, complete in this genome):
Step 1: beta-D-Glucose 6-phosphate => D-Glucono-1,5-lactone 6-phosphate. beta-D-Glucose 6-phosphate + NADP+ <=> D-Glucono-1,5-lactone 6-phosphate + NADPH + H+ (R02736, EC 1.1.1.363, 1.1.1.49). Catalysed by glucose-6-phosphate 1-dehydrogenase: 104090384, 104097150, 104109269, 104120351. Alternatively: beta-D-Glucose 6-phosphate + NAD+ <=> D-Glucono-1,5-lactone 6-phosphate + NADH + H+ (R10907, EC 1.1.1.363). Catalysed by glucose-6-phosphate 1-dehydrogenase: 104090384, 104097150, 104109269, 104120351.
Step 2: D-Glucono-1,5-lactone 6-phosphate => 6-Phospho-D-gluconate. D-Glucono-1,5-lactone 6-phosphate + H2O <=> 6-Phospho-D-gluconate (R02035, EC 3.1.1.31). Catalysed by 6-phosphogluconolactonase: 104086632, 104089920, 104105952, 104105968, 104118733.
Step 3: 6-Phospho-D-gluconate => D-Ribulose 5-phosphate. 6-Phospho-D-gluconate + NADP+ <=> D-Ribulose 5-phosphate + CO2 + NADPH + H+ (R01528, EC 1.1.1.44). Catalysed by 6-phosphogluconate dehydrogenase: 104104573, 104111637, 104117016. Alternatively: 6-Phospho-D-gluconate + NAD+ <=> D-Ribulose 5-phosphate + CO2 + NADH + H+ (R10221, EC 1.1.1.343). Catalysed by 6-phosphogluconate dehydrogenase: 104104573, 104111637, 104117016.
Step 4: D-Ribulose 5-phosphate <=> D-Xylulose 5-phosphate. Reaction R01529 (104094477, 104108945), as in step 13 of module M00165.
Step 5: From the product of step 3: D-Ribulose 5-phosphate <=> D-Ribose 5-phosphate. Reaction R01056 (104097852, 104101606, 104103793, 104118540), as in step 12 of module M00165.
Step 6: D-Ribose 5-phosphate + D-Xylulose 5-phosphate <=> Sedoheptulose 7-phosphate + D-Glyceraldehyde 3-phosphate. Reaction R01641 (104088787, 104092676), as in step 11 of module M00165.
Step 7: Sedoheptulose 7-phosphate + D-Glyceraldehyde 3-phosphate <=> D-Erythrose 4-phosphate + D-Fructose 6-phosphate. Reaction R08575 (104117284, 104118307), as in step 9 of module M00165.
Step 8: D-Erythrose 4-phosphate + D-Xylulose 5-phosphate <=> D-Fructose 6-phosphate + D-Glyceraldehyde 3-phosphate. Reaction R01067 (104088787, 104092676), as in step 7 of module M00165.
Step 9: D-Fructose 6-phosphate <=> alpha-D-Glucose 6-phosphate. alpha-D-Glucose 6-phosphate <=> D-Fructose 6-phosphate (R13199, EC 5.3.1.9). Catalysed by glucose-6-phosphate isomerase: 104086554, 104094583.
Step 10: alpha-D-Glucose 6-phosphate <=> beta-D-Glucose 6-phosphate (R02739, EC 5.3.1.9). Catalysed by glucose-6-phosphate isomerase: 104086554, 104094583.

Glycolysis (Embden-Meyerhof pathway), glucose => pyruvate (module M00001, complete in this genome):
Step 1: alpha-D-Glucose => alpha-D-Glucose 6-phosphate. ATP + alpha-D-Glucose <=> ADP + alpha-D-Glucose 6-phosphate (R01786, EC 2.7.1.1). Catalysed by hexokinase: 104097075, 104100202, 104100898, 104113874, 104114026, 104117042.
Step 2: alpha-D-Glucose 6-phosphate <=> D-Fructose 6-phosphate. Reaction R13199 (104086554, 104094583), as in step 9 of module M00004.
Step 3: D-Fructose 6-phosphate => D-Fructose 1,6-bisphosphate. ATP + D-Fructose 6-phosphate <=> ADP + D-Fructose 1,6-bisphosphate (R00756, EC 2.7.1.11). Catalysed by 6-phosphofructokinase 1: 104086233, 104095003, 104097873, 104098423, 104106684, 104110053.
Step 4: D-Fructose 1,6-bisphosphate <=> Glycerone phosphate + D-Glyceraldehyde 3-phosphate. Reaction R01068 (104089017, 104089863, 104095422, 104106960, 104110146, 104112681, 104113388, 104121119), as in step 5 of module M00165.
Step 5: Glycerone phosphate <=> D-Glyceraldehyde 3-phosphate. Reaction R01015 (104085551, 104087877, 104104326, 104113764), as in step 4 of module M00165.
Step 6: D-Glyceraldehyde 3-phosphate <=> 3-Phospho-D-glyceroyl phosphate. Reaction R01061 (104084702, 104089828, 104093396, 104100832, 104108680), as in step 3 of module M00165. Alternatively: Reaction R01063 (104092088, 104119702, 104120913), as in step 3 of module M00165.
Step 7: 3-Phospho-D-glyceroyl phosphate <=> 3-Phospho-D-glycerate. Reaction R01512 (104101910, 104109367, 104110429, 104113554), as in step 2 of module M00165.
Step 8: 3-Phospho-D-glycerate <=> 2-Phospho-D-glycerate. 2-Phospho-D-glycerate <=> 3-Phospho-D-glycerate (R01518, EC 5.4.2.11, 5.4.2.12). Catalysed by 2,3-bisphosphoglycerate-dependent phosphoglycerate mutase: 104099834, 104113685; 2,3-bisphosphoglycerate-independent phosphoglycerate mutase: 104093817; 2,3-bisphosphoglycerate-dependent phosphoglycerate mutase: 104087060.
Step 9: 2-Phospho-D-glycerate <=> Phosphoenolpyruvate. 2-Phospho-D-glycerate <=> Phosphoenolpyruvate + H2O (R00658, EC 4.2.1.11). Catalysed by enolase 1/2/3: 104102000, 104105482, 104114313, 104115295.
Step 10: Phosphoenolpyruvate => Pyruvate. ATP + Pyruvate <=> ADP + Phosphoenolpyruvate (R00200, EC 2.7.1.40). Catalysed by pyruvate kinase: 104088963, 104090286, 104092161, 104094846, 104097319, 104097799, 104105453, 104111396, 104117817, 104118004, 104118299.

C4-dicarboxylic acid cycle, NAD - malic enzyme type (module M00171, complete in this genome):
Step 1: Phosphoenolpyruvate => Oxaloacetate. Orthophosphate + Oxaloacetate <=> H2O + Phosphoenolpyruvate + CO2 (R00345, EC 4.1.1.31). Catalysed by phosphoenolpyruvate carboxylase: 104093879, 104098299, 104099403, 104101422, 104107812.
Step 2: Oxaloacetate <=> L-Aspartate. L-Aspartate + 2-Oxoglutarate <=> Oxaloacetate + L-Glutamate (R00355, EC 2.6.1.1). Catalysed by aspartate aminotransferase, cytoplasmic: 104091393, 104109843; aspartate aminotransferase, mitochondrial: 104090398, 104115756.
Step 3: L-Aspartate <=> Oxaloacetate. Reaction R00355 (104091393, 104109843, 104090398, 104115756), as in step 2 of module M00171.
Step 4: Oxaloacetate <=> (S)-Malate. (S)-Malate + NAD+ <=> Oxaloacetate + NADH + H+ (R00342, EC 1.1.1.37). Catalysed by malate dehydrogenase: 104096678, 104097607, 104119297; malate dehydrogenase: 104090176, 104100236, 104104732, 104107636, 104109279, 104115970.
Step 5: (S)-Malate <=> Pyruvate. (S)-Malate + NAD+ <=> Pyruvate + CO2 + NADH + H+ (R00214, EC 1.1.1.39). Catalysed by malate dehydrogenase (decarboxylating): 104093154, 104093687, 104111265.
Step 6: Pyruvate <=> L-Alanine. L-Alanine + 2-Oxoglutarate <=> Pyruvate + L-Glutamate (R00258, EC 2.6.1.2). Catalysed by alanine transaminase: 104100886, 104117840; glutamate--glyoxylate aminotransferase: 104114985, 104115495.
Step 7: L-Alanine <=> Pyruvate. Reaction R00258 (104100886, 104117840, 104114985, 104115495), as in step 6 of module M00171.
Step 8: Pyruvate => Phosphoenolpyruvate. ATP + Pyruvate + Orthophosphate <=> AMP + Phosphoenolpyruvate + Diphosphate (R00206, EC 2.7.9.1). Catalysed by pyruvate, orthophosphate dikinase: 104118919.

Citrate cycle, first carbon oxidation, oxaloacetate => 2-oxoglutarate (module M00010, complete in this genome):
Step 1: Oxaloacetate + Acetyl-CoA <=> Citrate. Citrate + CoA <=> Acetyl-CoA + H2O + Oxaloacetate (R00351, EC 2.3.3.1). Catalysed by citrate synthase: 104092509, 104114264.
Step 2: Citrate => Isocitrate. Citrate <=> cis-Aconitate + H2O (R01325, EC 4.2.1.3). Catalysed by aconitate hydratase: 104094164, 104095241, 104096652. Then: Isocitrate <=> cis-Aconitate + H2O (R01900, EC 4.2.1.3). Catalysed by aconitate hydratase: 104094164, 104095241, 104096652. Alternatively: Citrate <=> Isocitrate (R01324, EC 4.2.1.3). Catalysed by aconitate hydratase: 104094164, 104095241, 104096652.
Step 3: Isocitrate => 2-Oxoglutarate. Isocitrate + NADP+ <=> Oxalosuccinate + NADPH + H+ (R01899, EC 1.1.1.42). Catalysed by isocitrate dehydrogenase: 104115653, 104116313, 104121153. Then: Oxalosuccinate <=> 2-Oxoglutarate + CO2 (R00268, EC 1.1.1.42). Catalysed by isocitrate dehydrogenase: 104115653, 104116313, 104121153. Alternatively: Isocitrate + NADP+ <=> 2-Oxoglutarate + CO2 + NADPH + H+ (R00267, EC 1.1.1.42). Catalysed by isocitrate dehydrogenase: 104115653, 104116313, 104121153. Alternatively: Isocitrate + NAD+ <=> 2-Oxoglutarate + CO2 + NADH + H+ (R00709, EC 1.1.1.41). Catalysed by isocitrate dehydrogenase (NAD+): 104084987, 104087001, 104099916, 104117338.

Glyoxylate cycle (module M00012, complete in this genome):
Step 1: Acetyl-CoA + Oxaloacetate <=> Citrate. Reaction R00351 (104092509, 104114264), as in step 1 of module M00010.
Step 2: Citrate => cis-Aconitate. Reaction R01325 (104094164, 104095241, 104096652), as in step 2 of module M00010.
Step 3: cis-Aconitate => Isocitrate. Reaction R01900 (104094164, 104095241, 104096652), as in step 2 of module M00010.
Step 4: Isocitrate => Glyoxylate. Isocitrate <=> Succinate + Glyoxylate (R00479, EC 4.1.3.1). Catalysed by isocitrate/methylisocitrate lyase: 104108609.
Step 5: Acetyl-CoA + Glyoxylate <=> (S)-Malate. (S)-Malate + CoA <=> Acetyl-CoA + H2O + Glyoxylate (R00472, EC 2.3.3.9). Catalysed by malate synthase: 104091894.
Step 6: (S)-Malate <=> Oxaloacetate. Reaction R00342 (104096678, 104097607, 104119297, 104090176, 104100236, 104104732, 104107636, 104109279, 104115970), as in step 4 of module M00171.

C4-dicarboxylic acid cycle, NADP - malic enzyme type (module M00172, complete in this genome):
Step 1: Phosphoenolpyruvate => Oxaloacetate. Reaction R00345 (104093879, 104098299, 104099403, 104101422, 104107812), as in step 1 of module M00171.
Step 2: Oxaloacetate <=> (S)-Malate. (S)-Malate + NADP+ <=> Oxaloacetate + NADPH + H+ (R00343, EC 1.1.1.82). Catalysed by malate dehydrogenase (NADP+): 104105470.
Step 3: (S)-Malate <=> Pyruvate + CO2. (S)-Malate + NADP+ <=> Pyruvate + CO2 + NADPH + H+ (R00216, EC 1.1.1.40). Catalysed by malate dehydrogenase (oxaloacetate-decarboxylating)(NADP+): 104088096, 104107387, 104109048, 104117390.
Step 4: Pyruvate => Phosphoenolpyruvate. Reaction R00206 (104118919), as in step 8 of module M00171.

Glycine cleavage system (module M00621, complete in this genome):
Step 1: Glycine + Lipoylprotein <=> [Protein]-S8-aminomethyldihydrolipoyllysine + CO2 (R03425, EC 1.4.4.2). Catalysed by glycine cleavage system P protein (glycine dehydrogenase): 104112706.
Step 2: [Protein]-S8-aminomethyldihydrolipoyllysine + Tetrahydrofolate <=> Dihydrolipoylprotein + 5,10-Methylenetetrahydrofolate + Ammonia (R04125, EC 2.1.2.10). Catalysed by glycine cleavage system T protein (aminomethyltransferase): 104088159.
Step 3: Dihydrolipoylprotein => Lipoylprotein. Dihydrolipoylprotein + NAD+ <=> Lipoylprotein + NADH + H+ (R03815, EC 1.8.1.4). Catalysed by dihydrolipoyl dehydrogenase: 104087490, 104090358, 104091597, 104098841, 104102072.
Step 4: From the substrate of step 2: Glycine + Tetrahydrofolate => Ammonia + 5,10-Methylenetetrahydrofolate. Reaction R01221 (104112706, 104087490, 104090358, 104091597, 104098841, 104102072, 104088159, 104089813, 104090387, 104108258, 104115266), as in step 10 of module M00532.

Serine biosynthesis, glycerate-3P => serine (module M00020, complete in this genome):
Step 1: 3-Phospho-D-glycerate => 3-Phosphonooxypyruvate. 3-Phospho-D-glycerate + NAD+ <=> 3-Phosphonooxypyruvate + NADH + H+ (R01513, EC 1.1.1.95). Catalysed by D-3-phosphoglycerate dehydrogenase / 2-oxoglutarate reductase: 104086700, 104098438, 104104566.
Step 2: 3-Phosphonooxypyruvate => O-Phospho-L-serine. O-Phospho-L-serine + 2-Oxoglutarate <=> 3-Phosphonooxypyruvate + L-Glutamate (R04173, EC 2.6.1.52). Catalysed by phosphoserine aminotransferase: 104098679.
Step 3: O-Phospho-L-serine => L-Serine. O-Phospho-L-serine + H2O <=> L-Serine + Orthophosphate (R00582, EC 3.1.3.3). Catalysed by phosphoserine phosphatase: 104101817, 104115923.

Cysteine biosynthesis, serine => cysteine (module M00021, complete in this genome):
Step 1: L-Serine => O-Acetyl-L-serine. L-Serine + Acetyl-CoA <=> O-Acetyl-L-serine + CoA (R00586, EC 2.3.1.30). Catalysed by serine O-acetyltransferase: 104089014, 104098677, 104104333, 104105859.
Step 2: O-Acetyl-L-serine + Hydrogen sulfide => L-Cysteine. O-Acetyl-L-serine + Hydrogen sulfide <=> L-Cysteine + Acetate (R00897, EC 2.5.1.47). Catalysed by cysteine synthase: 104089125, 104093707, 104098033, 104104167, 104115025; L-3-cyanoalanine synthase/ cysteine synthase: 104117492, 104118550.

Citrate cycle (TCA cycle, Krebs cycle) (module M00009, partly present):
Step 1: Acetyl-CoA + Oxaloacetate <=> Citrate. Reaction R00351 (104092509, 104114264), as in step 1 of module M00010.
Step 2: Citrate => Isocitrate. Reaction R01325 (104094164, 104095241, 104096652), as in step 2 of module M00010. Then: Reaction R01900 (104094164, 104095241, 104096652), as in step 2 of module M00010. Alternatively: Reaction R01324 (104094164, 104095241, 104096652), as in step 2 of module M00010.
Step 3: Isocitrate => 2-Oxoglutarate. Reaction R01899 (104115653, 104116313, 104121153), as in step 3 of module M00010. Then: Reaction R00268 (104115653, 104116313, 104121153), as in step 3 of module M00010. Alternatively: Reaction R00267 (104115653, 104116313, 104121153), as in step 3 of module M00010. Alternatively: Reaction R00709 (104084987, 104087001, 104099916, 104117338), as in step 3 of module M00010.
Step 4: 2-Oxoglutarate + Enzyme N6-(lipoyl)lysine => [Dihydrolipoyllysine-residue succinyltransferase] S-succinyldihydrolipoyllysine. 2-Oxoglutarate + Thiamin diphosphate <=> 3-Carboxy-1-hydroxypropyl-ThPP + CO2 (R00621, EC 1.2.4.2). Catalysed by 2-oxoglutarate dehydrogenase E1 component: 104095375, 104116207. Then: 3-Carboxy-1-hydroxypropyl-ThPP + Enzyme N6-(lipoyl)lysine <=> [Dihydrolipoyllysine-residue succinyltransferase] S-succinyldihydrolipoyllysine + Thiamin diphosphate (R03316, EC 1.2.4.2). Catalysed by 2-oxoglutarate dehydrogenase E1 component: 104095375, 104116207. Alternatively: 2-Oxoglutarate + Enzyme N6-(lipoyl)lysine <=> [Dihydrolipoyllysine-residue succinyltransferase] S-succinyldihydrolipoyllysine + CO2 (R01700, EC 1.2.4.2). Catalysed by 2-oxoglutarate dehydrogenase E1 component: 104095375, 104116207.
Step 5: [Dihydrolipoyllysine-residue succinyltransferase] S-succinyldihydrolipoyllysine => Succinyl-CoA + Enzyme N6-(dihydrolipoyl)lysine. Succinyl-CoA + Enzyme N6-(dihydrolipoyl)lysine <=> CoA + [Dihydrolipoyllysine-residue succinyltransferase] S-succinyldihydrolipoyllysine (R02570, EC 2.3.1.61). Catalysed by 2-oxoglutarate dehydrogenase E2 component (dihydrolipoamide succinyltransferase): 104095322, 104100129.
Step 6: Enzyme N6-(dihydrolipoyl)lysine => Enzyme N6-(lipoyl)lysine. Enzyme N6-(dihydrolipoyl)lysine + NAD+ <=> Enzyme N6-(lipoyl)lysine + NADH + H+ (R07618, EC 1.8.1.4). Catalysed by dihydrolipoyl dehydrogenase: 104087490, 104090358, 104091597, 104098841, 104102072.
Step 7: Succinyl-CoA <=> Succinate. GTP + Succinate + CoA <=> GDP + Orthophosphate + Succinyl-CoA (R00432, EC 6.2.1.4). Catalysed by succinyl-CoA synthetase alpha subunit: 104100660, 104114597; succinyl-CoA synthetase beta subunit: 104113124. Alternatively: ITP + Succinate + CoA <=> IDP + Orthophosphate + Succinyl-CoA (R00727, EC 6.2.1.4). Catalysed by succinyl-CoA synthetase alpha subunit: 104100660, 104114597; succinyl-CoA synthetase beta subunit: 104113124.
Step 8: Succinate <=> Fumarate. Quinone + Succinate <=> Hydroquinone + Fumarate (R02164, EC 1.3.5.1). Catalysed by succinate dehydrogenase (ubiquinone) flavoprotein subunit: 104115838; succinate dehydrogenase (ubiquinone) iron-sulfur subunit: 104094658, 104094952.
Step 9: Fumarate <=> (S)-Malate. (S)-Malate <=> Fumarate + H2O (R01082, EC 4.2.1.2). Catalysed by fumarate hydratase, class II: 104113632.
Step 10: (S)-Malate <=> Oxaloacetate. Reaction R00342 (104096678, 104097607, 104119297, 104090176, 104100236, 104104732, 104107636, 104109279, 104115970), as in step 4 of module M00171.

Malonate semialdehyde pathway, propanoyl-CoA => acetyl-CoA (module M00013, partly present):
Step 1: Propanoyl-CoA => Propenoyl-CoA. Propanoyl-CoA + Oxygen <=> Propenoyl-CoA + Hydrogen peroxide (R12356, EC 1.3.3.6). Catalysed by acyl-CoA oxidase: 104094681, 104113196, 104114374, 104119660.
Step 2: Propenoyl-CoA => 3-Hydroxypropionyl-CoA. Reaction R03045. No gene is listed for this step.
Step 3: 3-Hydroxypropionyl-CoA => 3-Hydroxypropanoate. 3-Hydroxypropanoate + CoA <=> 3-Hydroxypropionyl-CoA + H2O (R03158, EC 3.1.2.4). Catalysed by 3-hydroxyisobutyryl-CoA hydrolase: 104089282, 104089447, 104091142, 104095630, 104104678, 104115801, 104116696.
Step 4: 3-Hydroxypropanoate => 3-Oxopropanoate. 3-Hydroxypropanoate + NAD+ <=> 3-Oxopropanoate + NADH + H+ (R01608, EC 1.1.1.59). Catalysed by 3-hydroxyisobutyrate/3-hydroxypropionate dehydrogenase: 104113587.
Step 5: 3-Oxopropanoate => Acetyl-CoA. 3-Oxopropanoate + CoA + NAD+ <=> Acetyl-CoA + CO2 + NADH + H+ (R00705, EC 1.2.1.18, 1.2.1.27). Catalysed by malonate-semialdehyde dehydrogenase (acetylating) / methylmalonate-semialdehyde dehydrogenase: 104111545, 104111546. Alternatively: 3-Oxopropanoate + CoA + NADP+ <=> Acetyl-CoA + CO2 + NADPH + H+ (R00706, EC 1.2.1.18). Catalysed by malonate-semialdehyde dehydrogenase (acetylating) / methylmalonate-semialdehyde dehydrogenase: 104111545, 104111546.

Further reactions:
- Acetyl-CoA => Malonyl-CoA. ATP + Acetyl-CoA + HCO3- <=> ADP + Orthophosphate + Malonyl-CoA (R00742, EC 6.4.1.2). Catalysed by acetyl-CoA carboxylase, biotin carboxylase subunit: 104085384; acetyl-CoA carboxylase carboxyl transferase subunit alpha: 104086448, 104096520; acetyl-CoA carboxylase carboxyl transferase subunit beta: 117281255, accD (3776376); acetyl-CoA carboxylase biotin carboxyl carrier protein: 104085882, 104106267, 104109101.
- Succinate semialdehyde <=> 4-Hydroxybutanoic acid. 4-Hydroxybutanoic acid + NADP+ <=> Succinate semialdehyde + H+ + NADPH (R09281, EC 1.1.1.-). Catalysed by glyoxylate/succinic semialdehyde reductase: 104105566, 104108864.
- Acetoacetyl-CoA <=> Acetyl-CoA. 2 Acetyl-CoA <=> CoA + Acetoacetyl-CoA (R00238, EC 2.3.1.9). Catalysed by acetyl-CoA C-acetyltransferase: 104088023, 104102452.
- Acetate => Acetyl-CoA. ATP + Acetate + CoA <=> AMP + Diphosphate + Acetyl-CoA (R00235, EC 6.2.1.1). Catalysed by acetyl-CoA synthetase: 104108845, 104114412; acetate/butyrate---CoA ligase: 104087598, 104111985.
- Formate + Tetrahydrofolate => 10-Formyltetrahydrofolate. Tetrahydrofolate + Formate + ATP <=> ADP + Orthophosphate + 10-Formyltetrahydrofolate (R00943, EC 6.3.4.3). Catalysed by formate--tetrahydrofolate ligase: 104086347.
- 5,10-Methylenetetrahydrofolate => 5-Methyltetrahydrofolate. 5-Methyltetrahydrofolate + NAD+ <=> 5,10-Methylenetetrahydrofolate + NADH + H+ (R07168, EC 1.5.1.54). Catalysed by methylenetetrahydrofolate reductase (NADH): 104095889, 104104896.
- Oxaloacetate => Phosphoenolpyruvate. ATP + Oxaloacetate <=> ADP + Phosphoenolpyruvate + CO2 (R00341, EC 4.1.1.49). Catalysed by phosphoenolpyruvate carboxykinase (ATP): 104098342, 104114734.
- D-Ribose 5-phosphate <=> 5-Phospho-alpha-D-ribose 1-diphosphate. ATP + D-Ribose 5-phosphate <=> AMP + 5-Phospho-alpha-D-ribose 1-diphosphate (R01049, EC 2.7.6.1). Catalysed by ribose-phosphate pyrophosphokinase: 104105906, 104112180, 104112714.
- 2-Oxoglutarate <=> L-Glutamate. L-Glutamate + NADP+ + H2O <=> 2-Oxoglutarate + Ammonia + NADPH + H+ (R00248, EC 1.4.1.3). Catalysed by glutamate dehydrogenase (NAD(P)+): 104095359, 104097849, 104111864, 104112949, 104118661.
- Pyruvate => Acetyl-CoA. Pyruvate + CoA + NAD+ <=> Acetyl-CoA + CO2 + NADH + H+ (R00209, EC 1.2.1.104). Catalysed by pyruvate dehydrogenase E1 component subunit alpha: 104087631, 104106010, 104113919, 104115119; pyruvate dehydrogenase E1 component subunit beta: 104089851, 104106177, 104108270, 104115510, 104120301; dihydrolipoyl dehydrogenase: 104087490, 104090358, 104091597, 104098841, 104102072; pyruvate dehydrogenase E2 component (dihydrolipoyllysine-residue acetyltransferase): 104097323, 104098084, 104108652, 104114888, 104119381, 104121152.
- Butanoyl-CoA => Crotonoyl-CoA. Butanoyl-CoA + FAD <=> FADH2 + Crotonoyl-CoA (R01175, EC 1.3.3.6). Catalysed by acyl-CoA oxidase: 104094681, 104113196, 104114374, 104119660.
- (S)-3-Hydroxybutanoyl-CoA <=> Acetoacetyl-CoA. (S)-3-Hydroxybutanoyl-CoA + NADP+ <=> Acetoacetyl-CoA + NADPH + H+ (R01976, EC 1.1.1.157). Catalysed by 3-hydroxybutyryl-CoA dehydrogenase: 104087174.
- D-Glyceraldehyde 3-phosphate => 3-Phospho-D-glycerate. D-Glyceraldehyde 3-phosphate + NADP+ + H2O <=> 3-Phospho-D-glycerate + NADPH + H+ (R01058, EC 1.2.1.9). Catalysed by glyceraldehyde-3-phosphate dehydrogenase (NADP+): 104091199.
- 2-Oxoglutarate => Succinyl-CoA. 2-Oxoglutarate + CoA + NAD+ <=> Succinyl-CoA + CO2 + NADH + H+ (R08549, EC 1.2.1.105). Catalysed by 2-oxoglutarate dehydrogenase E1 component: 104095375, 104116207; dihydrolipoyl dehydrogenase: 104087490, 104090358, 104091597, 104098841, 104102072; 2-oxoglutarate dehydrogenase E2 component (dihydrolipoamide succinyltransferase): 104095322, 104100129.
- alpha-D-Glucose 6-phosphate <=> beta-D-Fructose 6-phosphate (R02740, EC 5.3.1.9). Catalysed by glucose-6-phosphate isomerase: 104086554, 104094583.
- L-Serine => Ammonia + Pyruvate. L-Serine <=> Pyruvate + Ammonia (R00220, EC 4.3.1.19). Catalysed by threonine dehydratase: 104087986, 104090034, 104090314.
- Formate => CO2. Formate + NAD+ <=> H+ + CO2 + NADH (R00519, EC 1.17.1.9). Catalysed by formate dehydrogenase: 104114210.
- D-Gluconic acid => 6-Phospho-D-gluconate. ATP + D-Gluconic acid <=> ADP + 6-Phospho-D-gluconate (R01737, EC 2.7.1.12). Catalysed by gluconokinase: 104121362.
- Formaldehyde => Formate. S-(Hydroxymethyl)glutathione + NAD+ <=> S-Formylglutathione + NADH + H+ (R06983, EC 1.1.1.284). Catalysed by S-(hydroxymethyl)glutathione dehydrogenase / alcohol dehydrogenase: 104100122, 104106353, 104118260, 104119691.
- Formamide => Formate + Ammonia. Formamide + H2O <=> Formate + Ammonia (R00524, EC 3.5.1.49). Catalysed by formamidase: 104109217.

Modules complete in this genome:
- Serine biosynthesis, glycerate-3P => serine (M00020)
- Cysteine biosynthesis, serine => cysteine (M00021)
- Citrate cycle, first carbon oxidation, oxaloacetate => 2-oxoglutarate (M00010)
- Glyoxylate cycle (M00012)
- Glycolysis, core module involving three-carbon compounds (M00002)
- Pentose phosphate pathway (Pentose phosphate cycle) (M00004)
- PRPP biosynthesis, ribose-5P => PRPP (M00005)
- Pentose phosphate pathway, oxidative phase, glucose-6P => ribulose-5P (M00006)
- Glycolysis (Embden-Meyerhof pathway), glucose => pyruvate (M00001)
- Pentose phosphate pathway, non-oxidative phase, fructose-6P => ribose-5P (M00007)
- C4-dicarboxylic acid cycle, phosphoenolpyruvate carboxykinase type (M00170)
- C4-dicarboxylic acid cycle, NAD - malic enzyme type (M00171)
- C4-dicarboxylic acid cycle, NADP - malic enzyme type (M00172)
- Glycine cleavage system (M00621)
- Photorespiration (M00532)
- CAM (Crassulacean acid metabolism), dark (M00168)
- Pyruvate oxidation, pyruvate => acetyl-CoA (M00307)
- Reductive pentose phosphate cycle (Calvin cycle) (M00165)
- CAM (Crassulacean acid metabolism), light (M00169)
